Methionine and cysteine metabolism in Klebsiella sp 4 1 44FAA
Subsystem of AGORA2 Klebsiella sp 4 1 44FAA, a genome-scale metabolic model of Klebsiella sp 4 1 44FAA, version 2.01. It holds 27 reactions and 23 genes.
Reactions are grouped by the subsystem they have in other AGORA2 strains.

reaction | equation | compartment | EC | gene rule | PMID
HKMPPI: 2-Hydroxy-3-keto-5-methylthiopentenyl-1-phosphate isomerase | 2-Hydroxy-3-keto-5-methylthiopentenyl-1-phosphate → 2,3-diketo-5-methylthio-1-phosphopentane | cytoplasm | 5.3.2.5 | HMPREF1024_RS18120 | -
DKMPPD3: Acireductone Synthase (Homo Sapiens) | 2,3-diketo-5-methylthio-1-phosphopentane + Water → 1,2-Dihydroxy-5-(Methylthio)Pent-1-En-3-One + proton + hydrogenphosphate | cytoplasm | - | HMPREF1024_RS18120 | -
DKMPPD2: Acireductone Dixoygenase 1 (Homo Sapiens) | 1,2-Dihydroxy-5-(Methylthio)Pent-1-En-3-One + O2 → 2-keto-4-methylthiobutyrate + Formate + proton | cytoplasm | - | HMPREF1024_RS18125 | -
UNK3: 2-keto-4-methylthiobutyrate transamination | 2-keto-4-methylthiobutyrate + L-glutamate → 2-Oxoglutarate + L-methionine | cytoplasm | 2.6.1.5, 2.6.1.57 | HMPREF1024_RS18115 | -
METAT: Methionine Adenosyltransferase | ATP + Water + L-methionine → S-Adenosyl-L-methionine + hydrogenphosphate + Diphosphate | cytoplasm | 2.5.1.6 | HMPREF1024_RS13270 | -
5MTHCYST: Methyltransferase | 5 Methyltetrahydropteroyltri L glutamate + S-Adenosyl-L-homocysteine + proton ⇌ S-Adenosyl-L-methionine + Tetrahydropteroyltri L glutamate | cytoplasm | 2.1.1.- | HMPREF1024_RS22605 or HMPREF1024_RS02295 | -
HCYSMT: homocysteine S-methyltransferase | S-Adenosyl-L-methionine + L-homocysteine → S-Adenosyl-L-homocysteine + proton + L-methionine | cytoplasm | 2.1.1.10 | HMPREF1024_RS20190 | -
AHC: Adenosylhomocysteinase | S-Adenosyl-L-homocysteine + Water ⇌ Adenosine + L-homocysteine | cytoplasm | 3.3.1.1 | HMPREF1024_RS24040 | -
CYSTS: Cystathionine Beta-Synthase | L-homocysteine + L-serine → L-cystathionine + Water | cytoplasm | 4.2.1.22 | HMPREF1024_RS13125 | -
CYSTGL: Cystathionine G-Lyase | L-cystathionine + Water → 2-Oxobutanoate + L-cysteine + Ammonium | cytoplasm | 4.4.1.1 | HMPREF1024_RS13120 | -
SHSL4r: O-succinylhomoserine lyase (elimination), reversible | Water + O-Succinyl-L-homoserine ⇌ 2-Oxobutanoate + proton + Ammonium + Succinate | cytoplasm | 4.2.99.9 | HMPREF1024_RS02735 | -
SHSL1r: O-succinylhomoserine lyase reversible | L-cysteine + O-Succinyl-L-homoserine ⇌ L-cystathionine + proton + Succinate | cytoplasm | 4.2.99.9 | HMPREF1024_RS02735 | -
CYSTL: cystathionine b-lyase | L-cystathionine + Water → L-homocysteine + Ammonium + Pyruvate | cytoplasm | 4.4.1.8 | HMPREF1024_RS13045 | -
HCYSMT2: Homocysteine Methyltransferase | L-homocysteine + S-Methyl-L-methionine → proton + 2 L-methionine | cytoplasm | 2.1.1.10 | HMPREF1024_RS20190 | -
METSOXR1r: L-methionine-S-oxide reductase, reversible | L-Methionine Sulfoxide + Reduced thioredoxin ⇌ Water + L-methionine + Oxidized thioredoxin | cytoplasm | 1.8.4.13, 1.8.4.14 | HMPREF1024_RS06325 | -
METSr: 5-MethyltetrahydrofolateL-homocysteine S-methyltransferase | 5-Methyltetrahydrofolate + L-homocysteine ⇌ proton + L-methionine + 5,6,7,8-Tetrahydrofolate | cytoplasm | 2.1.1.13 | HMPREF1024_RS05285 | -
CYSS3r: cysteine synthase (Thiosulfate) | O-Acetyl-L-serine + Reduced thioredoxin + thiosulfate(2-) ⇌ Acetate + L-cysteine + proton + Sulfite + Oxidized thioredoxin | cytoplasm | 2.5.1.47 | HMPREF1024_RS04510 | -
CYSDS: Cysteine Desulfhydrase | L-cysteine + Water → Hydrogen sulfide + Ammonium + Pyruvate | cytoplasm | 4.4.1.1 | HMPREF1024_RS13120 or HMPREF1024_RS13045 | -
CYSS: cysteine synthase | O-Acetyl-L-serine + Hydrogen sulfide → Acetate + L-cysteine + proton | cytoplasm | 2.5.1.47 | HMPREF1024_RS04510 or HMPREF1024_RS04550 | -
METB1: O-Acetyl-L-homoserine succinate-lyase (adding cysteine) | O-Acetyl-L-homoserine + L-cysteine → Acetate + L-cystathionine + proton | cytoplasm | 2.5.1.48 | HMPREF1024_RS02735 | -
MTHPTGHM: 5 methyltetrahydropteroyltriglutamate homocysteine S methyltransferase | 5 Methyltetrahydropteroyltri L glutamate + L-homocysteine → L-methionine + Tetrahydropteroyltri L glutamate | cytoplasm | 2.1.1.14 | HMPREF1024_RS02295 or HMPREF1024_RS22605 | -
AHCYSNS_r: S-adenosylhomocysteine nucleosidase reversible | S-Adenosyl-L-homocysteine + Water ⇌ Adenine + S-Ribosyl-L-homocysteine | cytoplasm | 3.2.2.9 | HMPREF1024_RS06885 and HMPREF1024_RS06885 | -
RHCCE: S-ribosylhomocysteine cleavage enzyme | S-Ribosyl-L-homocysteine → 4,5-dihydroxy-2,3-pentanedione + L-homocysteine | cytoplasm | 4.4.1.21 | HMPREF1024_RS15035 | -
HSST: homoserine O-succinyltransferase | L-homoserine + Succinyl-CoA → Coenzyme A + O-Succinyl-L-homoserine | cytoplasm | 2.3.1.46 | HMPREF1024_RS05260 | -
RE3009C | Phosphoadenosine phosphosulfate + Reduced thioredoxin → 2 proton + adenosine 3,5-bismonophosphate(4-) + Sulfite + Oxidized thioredoxin | cytoplasm | - | HMPREF1024_RS14490 and unknown gene | -
SERATi: Serine acetyltransferase (EC 2.3.1.30) | Acetyl-CoA + L-serine → O-Acetyl-L-serine + Coenzyme A | cytoplasm | 2.3.1.30 | HMPREF1024_RS11420 | -
r0060: L-Serine Ammonia-Lyase Ec:4.3.1.17 | L-serine → Ammonium + Pyruvate | cytoplasm | 4.3.1.17 | (HMPREF1024_RS23380 or HMPREF1024_RS14375) and (HMPREF1024_RS14375 or HMPREF1024_RS23380) | -